Fatty acid biosynthesis - Serratia sp. MYb239
KEGG pathway serm00061
Organism: Serratia sp. MYb239 (Prokaryotes > Bacteria > Enterobacteria > Serratia)
The steps and any description are KEGG's general ones. This genome's genes are matched to them by orthology.
Class: Metabolism > Lipid metabolism

[Fatty acid biosynthesis, elongation (module M00083, complete in this genome)]
1. Acetyl-[acyl-carrier protein] + Malonyl-[acyl-carrier protein] => Acetoacetyl-[acp]. Acetyl-[acyl-carrier protein] + Malonyl-[acyl-carrier protein] <=> Acetoacetyl-[acp] + CO2 + Acyl-carrier protein (R04355, EC 2.3.1.179, 2.3.1.41). Catalysed by 3-oxoacyl-[acyl-carrier-protein] synthase I: CLM71_04200, CLM71_16675; 3-oxoacyl-[acyl-carrier-protein] synthase II: CLM71_04215, fabF (CLM71_09090), CLM71_18915.
2. Acetoacetyl-[acp] <=> (3R)-3-Hydroxybutanoyl-[acyl-carrier protein]. (3R)-3-Hydroxybutanoyl-[acyl-carrier protein] + NADP+ <=> Acetoacetyl-[acp] + NADPH + H+ (R04533, EC 1.1.1.100). Catalysed by 3-oxoacyl-[acyl-carrier protein] reductase: CLM71_04210, CLM71_11200, fabG (CLM71_09080), CLM71_11495, CLM71_18900, CLM71_12050, CLM71_00305.
3. (3R)-3-Hydroxybutanoyl-[acyl-carrier protein] <=> But-2-enoyl-[acyl-carrier protein]. (3R)-3-Hydroxybutanoyl-[acyl-carrier protein] <=> But-2-enoyl-[acyl-carrier protein] + H2O (R04428, EC 4.2.1.59). Catalysed by 3-hydroxyacyl-[acyl-carrier protein] dehydratase / trans-2-decenoyl-[acyl-carrier protein] isomerase: CLM71_08055; 3-hydroxyacyl-[acyl-carrier-protein] dehydratase: fabZ (CLM71_18475), CLM71_11500.
4. But-2-enoyl-[acyl-carrier protein] <=> Butyryl-[acp]. Butyryl-[acp] + NAD+ <=> But-2-enoyl-[acyl-carrier protein] + NADH + H+ (R04429, EC 1.3.1.9). Catalysed by enoyl-[acyl-carrier protein] reductase / trans-2-enoyl-CoA reductase (NAD+): CLM71_11270. Alternatively: Butyryl-[acp] + NADP+ <=> But-2-enoyl-[acyl-carrier protein] + NADPH + H+ (R04430, EC 1.3.1.104). Catalysed by enoyl-[acyl-carrier protein] reductase III: CLM71_11550.
5. Butyryl-[acp] + Malonyl-[acyl-carrier protein] => 3-Oxohexanoyl-[acp]. Butyryl-[acp] + Malonyl-[acyl-carrier protein] <=> 3-Oxohexanoyl-[acp] + CO2 + Acyl-carrier protein (R04952, EC 2.3.1.179, 2.3.1.41). Catalysed by 3-oxoacyl-[acyl-carrier-protein] synthase I: CLM71_04200, CLM71_16675; 3-oxoacyl-[acyl-carrier-protein] synthase II: CLM71_04215, fabF, CLM71_18915.
6. 3-Oxohexanoyl-[acp] <=> (3R)-3-Hydroxyhexanoyl-[acyl-carrier protein]. (3R)-3-Hydroxyhexanoyl-[acyl-carrier protein] + NADP+ <=> 3-Oxohexanoyl-[acp] + NADPH + H+ (R04953, EC 1.1.1.100). Catalysed by 3-oxoacyl-[acyl-carrier protein] reductase: CLM71_04210, CLM71_11200, fabG, CLM71_11495, CLM71_18900, CLM71_12050, CLM71_00305.
7. (3R)-3-Hydroxyhexanoyl-[acyl-carrier protein] <=> trans-Hex-2-enoyl-[acp]. (3R)-3-Hydroxyhexanoyl-[acyl-carrier protein] <=> trans-Hex-2-enoyl-[acp] + H2O (R04954, EC 4.2.1.59). Catalysed by 3-hydroxyacyl-[acyl-carrier protein] dehydratase / trans-2-decenoyl-[acyl-carrier protein] isomerase: CLM71_08055; 3-hydroxyacyl-[acyl-carrier-protein] dehydratase: fabZ, CLM71_11500.
8. trans-Hex-2-enoyl-[acp] <=> Hexanoyl-[acp]. Hexanoyl-[acp] + NAD+ <=> trans-Hex-2-enoyl-[acp] + NADH + H+ (R04955, EC 1.3.1.9). Catalysed by enoyl-[acyl-carrier protein] reductase / trans-2-enoyl-CoA reductase (NAD+): CLM71_11270. Alternatively: Hexanoyl-[acp] + NADP+ <=> trans-Hex-2-enoyl-[acp] + NADPH + H+ (R04956, EC 1.3.1.104). Catalysed by enoyl-[acyl-carrier protein] reductase III: CLM71_11550.
9. Hexanoyl-[acp] + Malonyl-[acyl-carrier protein] => 3-Oxooctanoyl-[acp]. Hexanoyl-[acp] + Malonyl-[acyl-carrier protein] <=> 3-Oxooctanoyl-[acp] + CO2 + Acyl-carrier protein (R04957, EC 2.3.1.179, 2.3.1.41). Catalysed by 3-oxoacyl-[acyl-carrier-protein] synthase I: CLM71_04200, CLM71_16675; 3-oxoacyl-[acyl-carrier-protein] synthase II: CLM71_04215, fabF, CLM71_18915.
10. 3-Oxooctanoyl-[acp] <=> (3R)-3-Hydroxyoctanoyl-[acyl-carrier protein]. (3R)-3-Hydroxyoctanoyl-[acyl-carrier protein] + NADP+ <=> 3-Oxooctanoyl-[acp] + NADPH + H+ (R04536, EC 1.1.1.100). Catalysed by 3-oxoacyl-[acyl-carrier protein] reductase: CLM71_04210, CLM71_11200, fabG, CLM71_11495, CLM71_18900, CLM71_12050, CLM71_00305.
11. (3R)-3-Hydroxyoctanoyl-[acyl-carrier protein] <=> trans-Oct-2-enoyl-[acp]. (3R)-3-Hydroxyoctanoyl-[acyl-carrier protein] <=> trans-Oct-2-enoyl-[acp] + H2O (R04537, EC 4.2.1.59). Catalysed by 3-hydroxyacyl-[acyl-carrier protein] dehydratase / trans-2-decenoyl-[acyl-carrier protein] isomerase: CLM71_08055; 3-hydroxyacyl-[acyl-carrier-protein] dehydratase: fabZ, CLM71_11500.
12. trans-Oct-2-enoyl-[acp] <=> Octanoyl-[acp]. Octanoyl-[acp] + NAD+ <=> trans-Oct-2-enoyl-[acp] + NADH + H+ (R04958, EC 1.3.1.9). Catalysed by enoyl-[acyl-carrier protein] reductase / trans-2-enoyl-CoA reductase (NAD+): CLM71_11270. Alternatively: Octanoyl-[acp] + NADP+ <=> trans-Oct-2-enoyl-[acp] + NADPH + H+ (R04959, EC 1.3.1.104). Catalysed by enoyl-[acyl-carrier protein] reductase III: CLM71_11550.
13. Octanoyl-[acp] + Malonyl-[acyl-carrier protein] => 3-Oxodecanoyl-[acp]. Octanoyl-[acp] + Malonyl-[acyl-carrier protein] <=> 3-Oxodecanoyl-[acp] + CO2 + Acyl-carrier protein (R04960, EC 2.3.1.179, 2.3.1.41). Catalysed by 3-oxoacyl-[acyl-carrier-protein] synthase I: CLM71_04200, CLM71_16675; 3-oxoacyl-[acyl-carrier-protein] synthase II: CLM71_04215, fabF, CLM71_18915.
14. 3-Oxodecanoyl-[acp] <=> (3R)-3-Hydroxydecanoyl-[acyl-carrier protein]. (3R)-3-Hydroxydecanoyl-[acyl-carrier protein] + NADP+ <=> 3-Oxodecanoyl-[acp] + NADPH (R04534, EC 1.1.1.100). Catalysed by 3-oxoacyl-[acyl-carrier protein] reductase: CLM71_04210, CLM71_11200, fabG, CLM71_11495, CLM71_18900, CLM71_12050, CLM71_00305.
15. (3R)-3-Hydroxydecanoyl-[acyl-carrier protein] <=> trans-Dec-2-enoyl-[acp]. (3R)-3-Hydroxydecanoyl-[acyl-carrier protein] <=> trans-Dec-2-enoyl-[acp] + H2O (R04535, EC 4.2.1.59). Catalysed by 3-hydroxyacyl-[acyl-carrier protein] dehydratase / trans-2-decenoyl-[acyl-carrier protein] isomerase: CLM71_08055; 3-hydroxyacyl-[acyl-carrier-protein] dehydratase: fabZ, CLM71_11500.
16. trans-Dec-2-enoyl-[acp] <=> Decanoyl-[acp]. Decanoyl-[acp] + NAD+ <=> trans-Dec-2-enoyl-[acp] + NADH + H+ (R04961, EC 1.3.1.9). Catalysed by enoyl-[acyl-carrier protein] reductase / trans-2-enoyl-CoA reductase (NAD+): CLM71_11270. Alternatively: Decanoyl-[acp] + NADP+ <=> trans-Dec-2-enoyl-[acp] + NADPH + H+ (R04962, EC 1.3.1.104). Catalysed by enoyl-[acyl-carrier protein] reductase III: CLM71_11550.
17. Decanoyl-[acp] + Malonyl-[acyl-carrier protein] => 3-Oxododecanoyl-[acp]. Decanoyl-[acp] + Malonyl-[acyl-carrier protein] <=> 3-Oxododecanoyl-[acp] + CO2 + Acyl-carrier protein (R04963, EC 2.3.1.179, 2.3.1.41). Catalysed by 3-oxoacyl-[acyl-carrier-protein] synthase I: CLM71_04200, CLM71_16675; 3-oxoacyl-[acyl-carrier-protein] synthase II: CLM71_04215, fabF, CLM71_18915.
18. 3-Oxododecanoyl-[acp] <=> (3R)-3-Hydroxydodecanoyl-[acyl-carrier protein]. (3R)-3-Hydroxydodecanoyl-[acyl-carrier protein] + NADP+ <=> 3-Oxododecanoyl-[acp] + NADPH + H+ (R04964, EC 1.1.1.100). Catalysed by 3-oxoacyl-[acyl-carrier protein] reductase: CLM71_04210, CLM71_11200, fabG, CLM71_11495, CLM71_18900, CLM71_12050, CLM71_00305.
19. (3R)-3-Hydroxydodecanoyl-[acyl-carrier protein] <=> trans-Dodec-2-enoyl-[acp]. (3R)-3-Hydroxydodecanoyl-[acyl-carrier protein] <=> trans-Dodec-2-enoyl-[acp] + H2O (R04965, EC 4.2.1.59). Catalysed by 3-hydroxyacyl-[acyl-carrier protein] dehydratase / trans-2-decenoyl-[acyl-carrier protein] isomerase: CLM71_08055; 3-hydroxyacyl-[acyl-carrier-protein] dehydratase: fabZ, CLM71_11500.
20. trans-Dodec-2-enoyl-[acp] <=> Dodecanoyl-[acyl-carrier protein]. Dodecanoyl-[acyl-carrier protein] + NAD+ <=> trans-Dodec-2-enoyl-[acp] + NADH + H+ (R04724, EC 1.3.1.9). Catalysed by enoyl-[acyl-carrier protein] reductase / trans-2-enoyl-CoA reductase (NAD+): CLM71_11270. Alternatively: Dodecanoyl-[acyl-carrier protein] + NADP+ <=> trans-Dodec-2-enoyl-[acp] + NADPH + H+ (R04725, EC 1.3.1.104). Catalysed by enoyl-[acyl-carrier protein] reductase III: CLM71_11550.
21. Dodecanoyl-[acyl-carrier protein] + Malonyl-[acyl-carrier protein] => 3-Oxotetradecanoyl-[acp]. Dodecanoyl-[acyl-carrier protein] + Malonyl-[acyl-carrier protein] <=> 3-Oxotetradecanoyl-[acp] + CO2 + Acyl-carrier protein (R04726, EC 2.3.1.179, 2.3.1.41). Catalysed by 3-oxoacyl-[acyl-carrier-protein] synthase I: CLM71_04200, CLM71_16675; 3-oxoacyl-[acyl-carrier-protein] synthase II: CLM71_04215, fabF, CLM71_18915.
22. 3-Oxotetradecanoyl-[acp] <=> (3R)-3-Hydroxytetradecanoyl-[acyl-carrier protein]. (3R)-3-Hydroxytetradecanoyl-[acyl-carrier protein] + NADP+ <=> 3-Oxotetradecanoyl-[acp] + NADPH + H+ (R04566, EC 1.1.1.100). Catalysed by 3-oxoacyl-[acyl-carrier protein] reductase: CLM71_04210, CLM71_11200, fabG, CLM71_11495, CLM71_18900, CLM71_12050, CLM71_00305.
23. (3R)-3-Hydroxytetradecanoyl-[acyl-carrier protein] <=> trans-Tetradec-2-enoyl-[acp]. (3R)-3-Hydroxytetradecanoyl-[acyl-carrier protein] <=> trans-Tetradec-2-enoyl-[acp] + H2O (R04568, EC 4.2.1.59). Catalysed by 3-hydroxyacyl-[acyl-carrier protein] dehydratase / trans-2-decenoyl-[acyl-carrier protein] isomerase: CLM71_08055; 3-hydroxyacyl-[acyl-carrier-protein] dehydratase: fabZ, CLM71_11500.
24. trans-Tetradec-2-enoyl-[acp] <=> Tetradecanoyl-[acp]. Tetradecanoyl-[acp] + NAD+ <=> trans-Tetradec-2-enoyl-[acp] + NADH + H+ (R04966, EC 1.3.1.9). Catalysed by enoyl-[acyl-carrier protein] reductase / trans-2-enoyl-CoA reductase (NAD+): CLM71_11270. Alternatively: Tetradecanoyl-[acp] + NADP+ <=> trans-Tetradec-2-enoyl-[acp] + NADPH + H+ (R04967, EC 1.3.1.104). Catalysed by enoyl-[acyl-carrier protein] reductase III: CLM71_11550.
25. Tetradecanoyl-[acp] + Malonyl-[acyl-carrier protein] => 3-Oxohexadecanoyl-[acp]. Tetradecanoyl-[acp] + Malonyl-[acyl-carrier protein] <=> 3-Oxohexadecanoyl-[acp] + CO2 + Acyl-carrier protein (R04968, EC 2.3.1.179, 2.3.1.41). Catalysed by 3-oxoacyl-[acyl-carrier-protein] synthase I: CLM71_04200, CLM71_16675; 3-oxoacyl-[acyl-carrier-protein] synthase II: CLM71_04215, fabF, CLM71_18915.
26. 3-Oxohexadecanoyl-[acp] <=> (3R)-3-Hydroxypalmitoyl-[acyl-carrier protein]. (3R)-3-Hydroxypalmitoyl-[acyl-carrier protein] + NADP+ <=> 3-Oxohexadecanoyl-[acp] + NADPH + H+ (R04543, EC 1.1.1.100). Catalysed by 3-oxoacyl-[acyl-carrier protein] reductase: CLM71_04210, CLM71_11200, fabG, CLM71_11495, CLM71_18900, CLM71_12050, CLM71_00305.
27. (3R)-3-Hydroxypalmitoyl-[acyl-carrier protein] <=> trans-Hexadec-2-enoyl-[acp]. (3R)-3-Hydroxypalmitoyl-[acyl-carrier protein] <=> trans-Hexadec-2-enoyl-[acp] + H2O (R04544, EC 4.2.1.59). Catalysed by 3-hydroxyacyl-[acyl-carrier protein] dehydratase / trans-2-decenoyl-[acyl-carrier protein] isomerase: CLM71_08055; 3-hydroxyacyl-[acyl-carrier-protein] dehydratase: fabZ, CLM71_11500.
28. trans-Hexadec-2-enoyl-[acp] <=> Hexadecanoyl-[acp]. Hexadecanoyl-[acp] + NAD+ <=> trans-Hexadec-2-enoyl-[acp] + NADH + H+ (R04969, EC 1.3.1.9). Catalysed by enoyl-[acyl-carrier protein] reductase / trans-2-enoyl-CoA reductase (NAD+): CLM71_11270. Alternatively: Hexadecanoyl-[acp] + NADP+ <=> trans-Hexadec-2-enoyl-[acp] + NADPH + H+ (R04970, EC 1.3.1.104). Catalysed by enoyl-[acyl-carrier protein] reductase III: CLM71_11550.

[Fatty acid biosynthesis, initiation (module M00082, complete in this genome)]
1. Acetyl-CoA <=> Malonyl-CoA. ATP + Acetyl-CoA + HCO3- <=> ADP + Orthophosphate + Malonyl-CoA (R00742, EC 6.4.1.2). Catalysed by acetyl-CoA carboxylase, biotin carboxylase subunit: accC (CLM71_21330); acetyl-CoA carboxylase carboxyl transferase subunit alpha: CLM71_18450; acetyl-CoA carboxylase carboxyl transferase subunit beta: CLM71_16535; acetyl-CoA carboxylase biotin carboxyl carrier protein: accB (CLM71_21325).
2. Malonyl-CoA => Malonyl-[acyl-carrier protein]. Malonyl-CoA + Acyl-carrier protein <=> CoA + Malonyl-[acyl-carrier protein] (R01626, EC 2.3.1.39). Catalysed by [acyl-carrier-protein] S-malonyltransferase: fabD (CLM71_09075), CLM71_11565.
3. From the substrate of step 1: Acetyl-CoA => Acetyl-[acyl-carrier protein]. Reaction R01624. No gene is listed for this step.
4. Acetyl-[acyl-carrier protein] + Malonyl-[acyl-carrier protein] => Acetoacetyl-[acp]. Reaction R04355 (CLM71_04200, CLM71_16675, CLM71_04215, fabF, CLM71_18915), as in step 1 of module M00083.
Alternative to steps 3-4: Acetyl-CoA + Malonyl-[acyl-carrier protein] => Acetoacetyl-[acp]. Acetyl-CoA + Malonyl-[acyl-carrier protein] <=> Acetoacetyl-[acp] + CoA + CO2 (R10707, EC 2.3.1.180). Catalysed by 3-oxoacyl-[acyl-carrier-protein] synthase III: CLM71_09070.

[Further reactions]
Hexadecanoic acid => Palmitoyl-CoA. ATP + Hexadecanoic acid + CoA <=> AMP + Palmitoyl-CoA + Diphosphate (R01280, EC 6.2.1.3). Catalysed by long-chain-fatty-acid---CoA ligase: CLM71_03405, CLM71_12995.
Acyl-[acyl-carrier protein] + Malonyl-[acyl-carrier protein] => 3-Oxoacyl-[acyl-carrier protein]. Acyl-[acyl-carrier protein] + Malonyl-[acyl-carrier protein] <=> 3-Oxoacyl-[acyl-carrier protein] + CO2 + Acyl-carrier protein (R02768, EC 2.3.1.179, 2.3.1.41). Catalysed by 3-oxoacyl-[acyl-carrier-protein] synthase I: CLM71_04200, CLM71_16675; 3-oxoacyl-[acyl-carrier-protein] synthase II: CLM71_04215, fabF, CLM71_18915.
3-Oxoacyl-[acyl-carrier protein] <=> (3R)-3-Hydroxyacyl-[acyl-carrier protein]. (3R)-3-Hydroxyacyl-[acyl-carrier protein] + NADP+ <=> 3-Oxoacyl-[acyl-carrier protein] + NADPH + H+ (R02767, EC 1.1.1.100). Catalysed by 3-oxoacyl-[acyl-carrier protein] reductase: CLM71_04210, CLM71_11200, fabG, CLM71_11495, CLM71_18900, CLM71_12050, CLM71_00305.
(3R)-3-Hydroxyacyl-[acyl-carrier protein] <=> trans-2,3-Dehydroacyl-[acyl-carrier protein]. (3R)-3-Hydroxyacyl-[acyl-carrier protein] <=> trans-2,3-Dehydroacyl-[acyl-carrier protein] + H2O (R10208, EC 4.2.1.59). Catalysed by 3-hydroxyacyl-[acyl-carrier protein] dehydratase / trans-2-decenoyl-[acyl-carrier protein] isomerase: CLM71_08055; 3-hydroxyacyl-[acyl-carrier-protein] dehydratase: fabZ, CLM71_11500.
trans-2,3-Dehydroacyl-[acyl-carrier protein] <=> Acyl-[acyl-carrier protein]. Acyl-[acyl-carrier protein] + NAD+ <=> trans-2,3-Dehydroacyl-[acyl-carrier protein] + NADH + H+ (R01403, EC 1.3.1.9). Catalysed by enoyl-[acyl-carrier protein] reductase / trans-2-enoyl-CoA reductase (NAD+): CLM71_11270.
trans-2,3-Dehydroacyl-[acyl-carrier protein] <=> Acyl-[acyl-carrier protein]. Acyl-[acyl-carrier protein] + NADP+ <=> trans-2,3-Dehydroacyl-[acyl-carrier protein] + NADPH + H+ (R01404, EC 1.3.1.104). Catalysed by enoyl-[acyl-carrier protein] reductase III: CLM71_11550.
Hexadecanoyl-[acp] + Malonyl-[acyl-carrier protein] => 3-Oxostearoyl-[acp]. Hexadecanoyl-[acp] + Malonyl-[acyl-carrier protein] <=> 3-Oxostearoyl-[acp] + Acyl-carrier protein + CO2 (R07762, EC 2.3.1.179, 2.3.1.41). Catalysed by 3-oxoacyl-[acyl-carrier-protein] synthase I: CLM71_04200, CLM71_16675; 3-oxoacyl-[acyl-carrier-protein] synthase II: CLM71_04215, fabF, CLM71_18915.
3-Oxostearoyl-[acp] <=> (3R)-3-Hydroxyoctadecanoyl-[acyl-carrier protein]. 3-Oxostearoyl-[acp] + NADPH + H+ <=> (3R)-3-Hydroxyoctadecanoyl-[acyl-carrier protein] + NADP+ (R07763, EC 1.1.1.100). Catalysed by 3-oxoacyl-[acyl-carrier protein] reductase: CLM71_04210, CLM71_11200, fabG, CLM71_11495, CLM71_18900, CLM71_12050, CLM71_00305.
(3R)-3-Hydroxyoctadecanoyl-[acyl-carrier protein] <=> (2E)-Octadecenoyl-[acp]. (3R)-3-Hydroxyoctadecanoyl-[acyl-carrier protein] <=> (2E)-Octadecenoyl-[acp] + H2O (R07764, EC 2.3.1.-, 4.2.1.-). Catalysed by 3-hydroxyacyl-[acyl-carrier-protein] dehydratase: fabZ, CLM71_11500.
trans-Dec-2-enoyl-[acp] <=> cis-Dec-3-enoyl-[acp] (R07639, EC 5.3.3.14). Catalysed by 3-hydroxyacyl-[acyl-carrier protein] dehydratase / trans-2-decenoyl-[acyl-carrier protein] isomerase: CLM71_08055.
Long-chain fatty acid => Long-chain acyl-CoA. ATP + Long-chain fatty acid + CoA <=> AMP + Diphosphate + Long-chain acyl-CoA (R00390, EC 6.2.1.3). Catalysed by long-chain-fatty-acid---CoA ligase: CLM71_03405, CLM71_12995.

[Compounds on the reference map, across all species]
Acetyl-CoA; Malonyl-CoA; Palmitoyl-CoA; Acyl-[acyl-carrier protein]; Acyl-carrier protein; Hexadecanoic acid; Malonate; Long-chain fatty acid; 3-Oxoacyl-[acyl-carrier protein]; trans-2,3-Dehydroacyl-[acyl-carrier protein]; (9Z)-Octadecenoic acid; Oleoyl-[acyl-carrier protein]; Malonyl-[acyl-carrier protein]; (3R)-3-Hydroxyacyl-[acyl-carrier protein]; Octadecanoic acid; Decanoic acid; Dodecanoic acid; Long-chain acyl-CoA; Acetyl-[acyl-carrier protein]; Octadecanoyl-[acyl-carrier protein]; cis-Dec-3-enoyl-[acp]; But-2-enoyl-[acyl-carrier protein]; (3R)-3-Hydroxybutanoyl-[acyl-carrier protein]; (3R)-3-Hydroxydecanoyl-[acyl-carrier protein]; (3R)-3-Hydroxyoctanoyl-[acyl-carrier protein]; (3R)-3-Hydroxypalmitoyl-[acyl-carrier protein]; (3R)-3-Hydroxytetradecanoyl-[acyl-carrier protein]; Dodecanoyl-[acyl-carrier protein]; Acetoacetyl-[acp]; Butyryl-[acp]; 3-Oxohexanoyl-[acp]; (3R)-3-Hydroxyhexanoyl-[acyl-carrier protein]; trans-Hex-2-enoyl-[acp]; Hexanoyl-[acp]; 3-Oxooctanoyl-[acp]; trans-Oct-2-enoyl-[acp]; Octanoyl-[acp]; 3-Oxodecanoyl-[acp]; trans-Dec-2-enoyl-[acp]; Decanoyl-[acp]; 3-Oxododecanoyl-[acp]; (3R)-3-Hydroxydodecanoyl-[acyl-carrier protein]; trans-Dodec-2-enoyl-[acp]; 3-Oxotetradecanoyl-[acp]; trans-Tetradec-2-enoyl-[acp]; Tetradecanoyl-[acp]; 3-Oxohexadecanoyl-[acp]; trans-Hexadec-2-enoyl-[acp]; Hexadecanoyl-[acp]; Octanoic acid; Tetradecanoic acid; (9Z)-Hexadecenoic acid; 3-Oxostearoyl-[acp]; (3R)-3-Hydroxyoctadecanoyl-[acyl-carrier protein]; (2E)-Octadecenoyl-[acp]; Hexadecenoyl-[acyl-carrier protein]; Long-chain acyl-[acyl-carrier protein]; n-7 Unsaturated acyl-[acyl-carrier protein]

[Modules complete in this genome]
beta-Oxidation, acyl-CoA synthesis (M00086)
Fatty acid biosynthesis, initiation (M00082)
Fatty acid biosynthesis, elongation (M00083)

[Related pathways]
Citrate cycle (TCA cycle); Fatty acid degradation; Mycolic acid biosynthesis; beta-Alanine metabolism; Glycerolipid metabolism; Glycerophospholipid metabolism; Pyruvate metabolism; Lipoic acid metabolism
